Valine, leucine and isoleucine degradation in Yersinia pestis KIM10+
Subsystem of Path2Models BMID000000141802, a genome-scale metabolic model of Yersinia pestis KIM10+. It holds 18 reactions and 15 genes.
The model assigns no subsystems; reactions are grouped by the KEGG pathway of their KEGG reaction, so a group may be only a fragment of its pathway. Arrows are two-way because the pipeline did not curate directions.

1. acetyl-CoA:acetoacetyl-CoA C-acetyltransferase (thioester-hydrolysing, carboxymethyl-forming), EC 2.3.3.10, 4.1.3.5
   H(+) + CoA + (3S)-3-hydroxy-3-methylglutaryl-CoA(5-) ⇌ acetoacetyl-CoA(4-) + H2O + acetyl-CoA(4-)  (intracellular)
   Genes: y2712

2. acetyl-CoA:propanoyl-CoA 2-C-acetyltransferase, EC 2.3.1.16, 2.3.1.9
   CoA + 2-methylacetoacetyl-CoA(4-) ⇌ acetyl-CoA(4-) + propionyl-CoA(4-)  (intracellular)
   Genes: y0463 or y1579

3. (S)-Methylmalonate semialdehyde:NAD+ oxidoreductase (CoA-propanoylating), EC 1.2.1.27
   CoA + NAD(+) + (S)-methylmalonate semialdehyde ⇌ NADH(2-) + CO(2) + propionyl-CoA(4-)  (intracellular)
   Genes: y1146

4. R07603, EC 1.2.4.4
   2 H(+) + (S)-3-methyl-2-oxovalerate + Thiamine diphosphate ⇌ CO(2) + 2-Methyl-1-hydroxybutyl-TPP  (intracellular)
   Genes: y0318 or y0769

5. R07604, EC 1.2.4.4
   H(+) + [Dihydrolipoyllysine-residue (2-methylpropanoyl)transferase] S-(2-methylbutanoyl)dihydrolipoyllysine + Thiamine diphosphate ⇌ 2-Methyl-1-hydroxybutyl-TPP + Enzyme N6-(lipoyl)lysine  (intracellular)
   Genes: y0318 or y0769

6. enzyme N6-(dihydrolipoyl)lysine:NAD+ oxidoreductase, EC 1.8.1.4
   H(+) + NADH(2-) + Enzyme N6-(lipoyl)lysine ⇌ dihydrolipoylprotein + NAD(+)  (intracellular)
   Genes: y0318 or y0769 or y3066 or y3067 or y0767 or y0768

7. (S)-2-methylbutanoyl-CoA:enzyme N6-(dihydrolipoyl)lysine S-(2-methylbutanoyl)transferase, EC 2.3.1.168
   dihydrolipoylprotein + 2-methylbutanoyl-CoA ⇌ CoA + [Dihydrolipoyllysine-residue (2-methylpropanoyl)transferase] S-(2-methylbutanoyl)dihydrolipoyllysine  (intracellular)
   Genes: y0318 or y0769

8. 3-Hydroxy-2-methylpropanoate:NAD+ oxidoreductase, EC 1.1.1.31, 1.1.1.35
   3-hydroxy-2-isobutyrate + NAD(+) ⇌ H(+) + NADH(2-) + (S)-methylmalonate semialdehyde  (intracellular)
   Genes: y0464 or y1580

9. (2S,3S)-3-hydroxy-2-methylbutanoyl-CoA:NAD+ oxidoreductase, EC 1.1.1.178, 1.1.1.35
   H(+) + NADH(2-) + 2-methylacetoacetyl-CoA(4-) ⇌ (2S,3S)-3-hydroxy-2-methylbutanoyl-CoA(4-) + NAD(+)  (intracellular)
   Genes: y0464 or y1580

10. (2S,3S)-3-Hydroxy-2-methylbutanoyl-CoA hydro-liase, EC 4.2.1.17
   H2O + 2-methylbut-2-enoyl-CoA ⇌ (2S,3S)-3-hydroxy-2-methylbutanoyl-CoA(4-)  (intracellular)
   Genes: y0464 or y1580

11. L-leucine:NAD+ oxidoreductase (deaminating), EC 1.4.1.9
   H(+) + NADH(2-) + NH4(+) + 4-methyl-2-oxopentanoate ⇌ L-leucine zwitterion + H2O + NAD(+)  (intracellular)
   Genes: y0337

12. L-Leucine:2-oxoglutarate aminotransferase, EC 2.6.1.42, 2.6.1.6, 2.6.1.67
   4-methyl-2-oxopentanoate + L-glutamate ⇌ L-leucine zwitterion + 2-oxoglutarate  (intracellular)
   Genes: y0337

13. L-Valine:2-oxoglutarate aminotransferase, EC 2.6.1.42, 2.6.1.6
   3-methyl-2-oxobutanoate + L-glutamate ⇌ L-valine zwitterion + 2-oxoglutarate  (intracellular)
   Genes: y0337 or y1628 or y4099

14. L-Isoleucine:2-oxoglutarate aminotransferase, EC 2.6.1.42, 2.6.1.67
   2-oxoglutarate + L-isoleucine zwitterion ⇌ (S)-3-methyl-2-oxovalerate + L-glutamate  (intracellular)
   Genes: y0337

15. L-Isoleucine:oxygen oxidoreductase (deaminating), EC 1.4.3.2
   H2O + L-isoleucine zwitterion + dioxygen ⇌ NH4(+) + hydrogen peroxide + (S)-3-methyl-2-oxovalerate  (intracellular)
   Genes: y0337

16. L-Valine:NAD+ oxidoreductase(deaminating), EC 1.4.1.23, 1.4.1.9
   H(+) + NADH(2-) + NH4(+) + 3-methyl-2-oxobutanoate ⇌ L-valine zwitterion + H2O + NAD(+)  (intracellular)
   Genes: y0337 or y1628 or y4099

17. 3-Hydroxyisopentyl-CoA hydro-lyase, EC 4.2.1.17
   H2O + 3-methylbut-2-enoyl-CoA ⇌ 3-hydroxyisovaleryl-CoA  (intracellular)
   Genes: y0464 or y1580

18. (S)-3-Hydroxyisobutyryl-CoA hydro-lyase, EC 4.2.1.17
   H2O + methacrylyl-CoA ⇌ (S)-3-hydroxyisobutyryl-CoA  (intracellular)
   Genes: y0464 or y1580

Genes: y0318, y0769, y3066, y3067, y0767, y0768, y2712, y0464, y1580, y0337, y1628, y4099, y0463, y1579, y1146